# Cardiolipin Biosynthesis CL(i-15:0/17:0/i-24:0/i-24:0) (SMP0692026)

Organism: Rattus norvegicus
Category: Metabolite Pathway / Metabolic
Propagated by homology from SMP0237800

## Summary
Cardiolipin (CL) is an important component of the inner mitochondrial membrane where it constitutes about 20% of the total lipid composition. It is essential for the optimal function of numerous enzymes that are involved in mitochondrial energy metabolism (Wikipedia). Cardiolipin biosynthesis occurs mainly in the mitochondria, but there also exists an alternative synthesis route for CDP-diacylglycerol that takes place in the endoplasmic reticulum. This second route may supplement this pathway. All membrane-localized enzymes are coloured dark green in the image. First, dihydroxyacetone phosphate (or glycerone phosphate) from glycolysis is used by the cytosolic enzyme glycerol-3-phosphate dehydrogenase [NAD(+)] to synthesize sn-glycerol 3-phosphate. Second, the mitochondrial outer membrane enzyme glycerol-3-phosphate acyltransferase esterifies an acyl-group to the sn-1 position of sn-glycerol 3-phosphate to form 1-acyl-sn-glycerol 3-phosphate (lysophosphatidic acid or LPA). Third, the enzyme 1-acyl-sn-glycerol-3-phosphate acyltransferase converts LPA into phosphatidic acid (PA or 1,2-diacyl-sn-glycerol 3-phosphate) by esterifying an acyl-group to the sn-2 position of the glycerol backbone. PA is then transferred to the inner mitochondrial membrane to continue cardiolipin synthesis. Fourth, magnesium-dependent phosphatidate cytidylyltransferase catalyzes the conversion of PA into CDP-diacylglycerol. Fifth, CDP-diacylglycerol--glycerol-3-phosphate 3-phosphatidyltransferase synthesizes phosphatidylglycerophosphate (PGP). Sixth, phosphatidylglycerophosphatase and protein-tyrosine phosphatase dephosphorylates PGP to form phosphatidylglycerol (PG). Last, cardiolipin synthase catalyzes the synthesis of cardiolipin by transferring a phosphatidyl group from a second CDP-diacylglycerol to PG. It requires a divalent metal cation cofactor.

## References
PMID 15057822, PMID 22673903, PMID 15489334, PMID 15632090